# Cardiolipin Biosynthesis CL(8:0/12:0/15:0/i-20:0) (SMP0668072)

Organism: Rattus norvegicus
Category: Metabolite Pathway / Metabolic
Propagated by homology from SMP0227096

## Summary
Cardiolipin (CL) is an important component of the inner mitochondrial membrane where it constitutes about 20% of the total lipid composition. It is essential for the optimal function of numerous enzymes that are involved in mitochondrial energy metabolism (Wikipedia). Cardiolipin biosynthesis occurs mainly in the mitochondria, but there also exists an alternative synthesis route for CDP-diacylglycerol that takes place in the endoplasmic reticulum. This second route may supplement this pathway. All membrane-localized enzymes are coloured dark green in the image. First, dihydroxyacetone phosphate (or glycerone phosphate) from glycolysis is used by the cytosolic enzyme glycerol-3-phosphate dehydrogenase [NAD(+)] to synthesize sn-glycerol 3-phosphate. Second, the mitochondrial outer membrane enzyme glycerol-3-phosphate acyltransferase esterifies an acyl-group to the sn-1 position of sn-glycerol 3-phosphate to form 1-acyl-sn-glycerol 3-phosphate (lysophosphatidic acid or LPA). Third, the enzyme 1-acyl-sn-glycerol-3-phosphate acyltransferase converts LPA into phosphatidic acid (PA or 1,2-diacyl-sn-glycerol 3-phosphate) by esterifying an acyl-group to the sn-2 position of the glycerol backbone. PA is then transferred to the inner mitochondrial membrane to continue cardiolipin synthesis. Fourth, magnesium-dependent phosphatidate cytidylyltransferase catalyzes the conversion of PA into CDP-diacylglycerol. Fifth, CDP-diacylglycerol--glycerol-3-phosphate 3-phosphatidyltransferase synthesizes phosphatidylglycerophosphate (PGP). Sixth, phosphatidylglycerophosphatase and protein-tyrosine phosphatase dephosphorylates PGP to form phosphatidylglycerol (PG). Last, cardiolipin synthase catalyzes the synthesis of cardiolipin by transferring a phosphatidyl group from a second CDP-diacylglycerol to PG. It requires a divalent metal cation cofactor.

## References
PMID 15057822, PMID 22673903, PMID 15489334, PMID 15632090